794851.3 (emmamglass/PATHGENN): Porphyrin and chlorophyll metabolism
Organism: Helicobacter pylori Sat464
14 reactions and 15 genes.
The model file names no subsystems; reactions are grouped by the subsystem or pathway that their identifiers have in BiGG, VMH, KEGG or MetaCyc, so a group may be only a fragment of its pathway.
Gene identifiers with a prefix, such as stq:Spith_1491, appear to be sequence matches in KEGG and can belong to other species.

- Mg + Protoporphyrin + H2O + ATP ⇌ Mg-protoporphyrin IX + ADP + Phosphate + 3 H+ in the cytosol. Magnesium-protoporphyrin IX chelatase (EC 6.6.1.1), encoded by stq:Spith_1491.
- 4 Fe2+ + O2 + 4 H+ ⇌ 4 fe3 + 2 H2O in the cytosol. Ferroxidase, Iron Ii:Oxygen Oxidoreductase (EC 1.16.3.1), encoded by saci:Sinac_7157.
- Co2+ + Sirohydrochlorin ⇌ Cobalt-precorrin 2 + 2 H+ in the cytosol. Anaerobic Cobalt Chelatase (EC 4.99.1.3), encoded by kal:KALB_1452.
- Protoporphyrin + Fe2+ ⇌ Heme + 2 H+ in the cytosol. FCLT (EC 4.99.1.1), encoded by hpt:HPSAT_05145.
- Protochlorophyllide + H2O + ATP + H+ ⇌ Chlorophyllide + ADP + Phosphate in the cytosol. Atp-Dependent Ferredoxin:Protochlorophyllide-A 7,8-Oxidoreductase (EC 1.18.-.-, 1.3.7.7), encoded by bro:BRAD285_5759.
- L-Glutamate1-semialdehyde ⇌ 5-Aminolevulinate in the cytosol. (S)-4-Amino-5-oxopentanoate 4,5-aminomutase (EC 5.4.3.8), encoded by hpt:HPSAT_01530.
- 2 5-Aminolevulinate → Porphobilinogen + 2 H2O + H+ in the cytosol. 5-Aminolevulinate hydro-lyase(adding 5-aminolevulinate and (EC 4.2.1.24), encoded by hpt:HPSAT_00790.
- H2O + 4 Porphobilinogen → 4 NH3 + Hydroxymethylbilane in the cytosol. (4-[2-carboxyethyl]-3-[carboxymethyl]pyrrol-2-yl)methyltransferase (hydrolysing) (EC 2.5.1.61, 4.3.1.8), encoded by hpt:HPSAT_01185.
- Hydroxymethylbilane ⇌ UroporphyrinogenIII + H2O in the cytosol. Hydroxymethylbilane hydro-lyase(cyclizing) (EC 4.2.1.75), encoded by hpt:HPSAT_05895.
- 4 H+ + UroporphyrinogenIII → CoproporphyrinogenIII + 4 CO2 in the cytosol. Uroporphyrinogen Iii Decarboxylase (EC 4.1.1.37), encoded by hpt:HPSAT_03770.
- 2 S-Adenosyl-L-methionine + CoproporphyrinogenIII ⇌ ProtoporphyrinogenIX + 2 5'-Deoxyadenosine + 2 CO2 + 2 L-Methionine in the cytosol. Coproporphyrinogen-Iii:S-Adenosyl-L-Methionine Oxidoreductase(Decarboxylating) (EC 1.3.98.3, 1.3.99.22), encoded by hpt:HPSAT_03455 or heb:U063_0121.
- UroporphyrinogenI + 4 H+ → CoproporphyrinogenI + 4 CO2 in the cytosol. RXN-10642 (EC 4.1.1.37), encoded by hpt:HPSAT_03770.
- Cobalt-precorrin 5B + S-Adenosyl-L-methionine ⇌ Cobalt-precorrin 6 + S-Adenosyl-homocysteine + H+ in the cytosol. S-Adenosyl-L-Methionine:Cobalt-Precorrin-5B (C1)-Methyltransferase (EC 2.1.1.195), encoded by pth:PTH_0951 or fpra:CG447_11805.
- Dimethylbenzimidazole + Nicotinate ribonucleotide ⇌ alpha-Ribazole 5'-phosphate + H+ + Niacin in the cytosol. CobT (EC 2.4.2.21), encoded by bpsa:BBU_1201.

Genes: stq:Spith_1491, saci:Sinac_7157, hpt:HPSAT_00790, kal:KALB_1452, hpt:HPSAT_05145, bro:BRAD285_5759, hpt:HPSAT_01530, hpt:HPSAT_05895, hpt:HPSAT_03770, pth:PTH_0951, fpra:CG447_11805, hpt:HPSAT_01185, bpsa:BBU_1201, hpt:HPSAT_03455, heb:U063_0121